One subsystem of Lactobacillus reuteri strain 1366 (Tjmoutinho/Lactobacillus), a genome-scale metabolic model of Limosilactobacillus reuteri: 4 reactions and 7 genes.
The model file names no subsystems; reactions are grouped by the subsystem or pathway that their identifiers have in BiGG, VMH, KEGG or MetaCyc, so a group may be only a fragment of its pathway.

1. glycerol:NAD+ 2-oxidoreductase, EC 1.1.1.6
   NAD + Glycerol <-> NADH + H+ + Glycerone  (cytosol)
   Genes: 1598_._291_._peg_._335 or 1598_._291_._peg_._335

2. ATP:glycerol 3-phosphotransferase, EC 2.7.1.30
   ATP + Glycerol <-> ADP + H+ + Glycerol-3-phosphate  (cytosol)
   Genes: 1598_._291_._peg_._765

3. Glycerol:NAD+ oxidoreductase, EC 1.1.1.-, 1.1.1.1, 1.1.1.21
   NAD + Glycerol <-> NADH + H+ + D-Glyceraldehyde  (cytosol)
   Genes: 1598_._291_._peg_._141 or 1598_._291_._peg_._1682 or 1598_._291_._peg_._1841 or 1598_._291_._peg_._2122

4. propane-1,3-diol:NAD+ 1-oxidoreductase, EC 1.1.1.202
   NAD + 1,3-Propanediol <-> NADH + H+ + 3-Hydroxypropanal  (cytosol)
   Genes: 1598_._291_._peg_._1466 or 1598_._291_._peg_._1466

Subsystem: Glycerolipid metabolism